A KEGG organism pathway
Organism: Brevibacillus choshinensis (Prokaryotes > Bacteria > Bacilli > Brevibacillus)
Derived from the reference map by orthology, which does not show that the pathway is active here.
Only part of this genome's gene assignments is listed here. (part 1 of 9)

Reaction sequence 1:
1. Acetyl-[acyl-carrier protein] + Malonyl-[acyl-carrier protein] <=> Acetoacetyl-[acp]. Acetyl-[acyl-carrier protein] + Malonyl-[acyl-carrier protein] <=> Acetoacetyl-[acp] + CO2 + Acyl-carrier protein (R04355, EC 2.3.1.179). Catalysed by 3-oxoacyl-[acyl-carrier-protein] synthase II: fabF (JNE38_18160), fabF (JNE38_22905).
2. Acetoacetyl-[acp] <=> (3R)-3-Hydroxybutanoyl-[acyl-carrier protein]. (3R)-3-Hydroxybutanoyl-[acyl-carrier protein] + NADP+ <=> Acetoacetyl-[acp] + NADPH + H+ (R04533, EC 1.1.1.100). Catalysed by 3-oxoacyl-[acyl-carrier protein] reductase: JNE38_04115, JNE38_06315, JNE38_07735, fabG (JNE38_08250), JNE38_10315, JNE38_10350, JNE38_13070, JNE38_13490, JNE38_16175, JNE38_16210, JNE38_17550, fabG (JNE38_18170), JNE38_20020, JNE38_29640, JNE38_30200.
3. (3R)-3-Hydroxybutanoyl-[acyl-carrier protein] <=> But-2-enoyl-[acyl-carrier protein]. (3R)-3-Hydroxybutanoyl-[acyl-carrier protein] <=> But-2-enoyl-[acyl-carrier protein] + H2O (R04428, EC 4.2.1.59). Catalysed by 3-hydroxyacyl-[acyl-carrier-protein] dehydratase: fabZ (JNE38_28595).
4. But-2-enoyl-[acyl-carrier protein] <=> Butyryl-[acp]. Butyryl-[acp] + NAD+ <=> But-2-enoyl-[acyl-carrier protein] + NADH + H+ (R04429, EC 1.3.1.9). Catalysed by enoyl-[acyl-carrier protein] reductase I: fabI (JNE38_20925). Alternatively: Butyryl-[acp] + NADP+ <=> But-2-enoyl-[acyl-carrier protein] + NADPH + H+ (R04430, EC 1.3.1.10). Catalysed by enoyl-[acyl-carrier protein] reductase I: fabI.
5. Butyryl-[acp] + Malonyl-[acyl-carrier protein] <=> 3-Oxohexanoyl-[acp]. Butyryl-[acp] + Malonyl-[acyl-carrier protein] <=> 3-Oxohexanoyl-[acp] + CO2 + Acyl-carrier protein (R04952, EC 2.3.1.179). Catalysed by 3-oxoacyl-[acyl-carrier-protein] synthase II: fabF.
6. 3-Oxohexanoyl-[acp] <=> (3R)-3-Hydroxyhexanoyl-[acyl-carrier protein]. (3R)-3-Hydroxyhexanoyl-[acyl-carrier protein] + NADP+ <=> 3-Oxohexanoyl-[acp] + NADPH + H+ (R04953, EC 1.1.1.100). Catalysed by 3-oxoacyl-[acyl-carrier protein] reductase: JNE38_04115, JNE38_06315, JNE38_07735, fabG, JNE38_10315, JNE38_10350, JNE38_13070, JNE38_13490, JNE38_16175, JNE38_16210, JNE38_17550, JNE38_20020, JNE38_29640, JNE38_30200.
7. (3R)-3-Hydroxyhexanoyl-[acyl-carrier protein] <=> trans-Hex-2-enoyl-[acp]. (3R)-3-Hydroxyhexanoyl-[acyl-carrier protein] <=> trans-Hex-2-enoyl-[acp] + H2O (R04954, EC 4.2.1.59). Catalysed by 3-hydroxyacyl-[acyl-carrier-protein] dehydratase: fabZ.
8. trans-Hex-2-enoyl-[acp] <=> Hexanoyl-[acp]. Hexanoyl-[acp] + NAD+ <=> trans-Hex-2-enoyl-[acp] + NADH + H+ (R04955, EC 1.3.1.9). Catalysed by enoyl-[acyl-carrier protein] reductase I: fabI. Alternatively: Hexanoyl-[acp] + NADP+ <=> trans-Hex-2-enoyl-[acp] + NADPH + H+ (R04956, EC 1.3.1.10). Catalysed by enoyl-[acyl-carrier protein] reductase I: fabI.
9. Hexanoyl-[acp] + Malonyl-[acyl-carrier protein] <=> 3-Oxooctanoyl-[acp]. Hexanoyl-[acp] + Malonyl-[acyl-carrier protein] <=> 3-Oxooctanoyl-[acp] + CO2 + Acyl-carrier protein (R04957, EC 2.3.1.179). Catalysed by 3-oxoacyl-[acyl-carrier-protein] synthase II: fabF.
10. 3-Oxooctanoyl-[acp] <=> (3R)-3-Hydroxyoctanoyl-[acyl-carrier protein]. (3R)-3-Hydroxyoctanoyl-[acyl-carrier protein] + NADP+ <=> 3-Oxooctanoyl-[acp] + NADPH + H+ (R04536, EC 1.1.1.100). Catalysed by 3-oxoacyl-[acyl-carrier protein] reductase: JNE38_04115, JNE38_06315, JNE38_07735, fabG, JNE38_10315, JNE38_10350, JNE38_13070, JNE38_13490, JNE38_16175, JNE38_16210, JNE38_17550, JNE38_20020, JNE38_29640, JNE38_30200.
11. (3R)-3-Hydroxyoctanoyl-[acyl-carrier protein] <=> trans-Oct-2-enoyl-[acp]. (3R)-3-Hydroxyoctanoyl-[acyl-carrier protein] <=> trans-Oct-2-enoyl-[acp] + H2O (R04537, EC 4.2.1.59). Catalysed by 3-hydroxyacyl-[acyl-carrier-protein] dehydratase: fabZ.
12. trans-Oct-2-enoyl-[acp] <=> Octanoyl-[acp]. Octanoyl-[acp] + NAD+ <=> trans-Oct-2-enoyl-[acp] + NADH + H+ (R04958, EC 1.3.1.9). Catalysed by enoyl-[acyl-carrier protein] reductase I: fabI. Alternatively: Octanoyl-[acp] + NADP+ <=> trans-Oct-2-enoyl-[acp] + NADPH + H+ (R04959, EC 1.3.1.10). Catalysed by enoyl-[acyl-carrier protein] reductase I: fabI.
13. Octanoyl-[acp] + Malonyl-[acyl-carrier protein] <=> 3-Oxodecanoyl-[acp]. Octanoyl-[acp] + Malonyl-[acyl-carrier protein] <=> 3-Oxodecanoyl-[acp] + CO2 + Acyl-carrier protein (R04960, EC 2.3.1.179). Catalysed by 3-oxoacyl-[acyl-carrier-protein] synthase II: fabF.
14. 3-Oxodecanoyl-[acp] <=> (3R)-3-Hydroxydecanoyl-[acyl-carrier protein]. (3R)-3-Hydroxydecanoyl-[acyl-carrier protein] + NADP+ <=> 3-Oxodecanoyl-[acp] + NADPH (R04534, EC 1.1.1.100). Catalysed by 3-oxoacyl-[acyl-carrier protein] reductase: JNE38_04115, JNE38_06315, JNE38_07735, fabG, JNE38_10315, JNE38_10350, JNE38_13070, JNE38_13490, JNE38_16175, JNE38_16210, JNE38_17550, JNE38_20020, JNE38_29640, JNE38_30200.
15. (3R)-3-Hydroxydecanoyl-[acyl-carrier protein] <=> trans-Dec-2-enoyl-[acp]. (3R)-3-Hydroxydecanoyl-[acyl-carrier protein] <=> trans-Dec-2-enoyl-[acp] + H2O (R04535, EC 4.2.1.59). Catalysed by 3-hydroxyacyl-[acyl-carrier-protein] dehydratase: fabZ.
16. trans-Dec-2-enoyl-[acp] <=> Decanoyl-[acp]. Decanoyl-[acp] + NAD+ <=> trans-Dec-2-enoyl-[acp] + NADH + H+ (R04961, EC 1.3.1.9). Catalysed by enoyl-[acyl-carrier protein] reductase I: fabI. Alternatively: Decanoyl-[acp] + NADP+ <=> trans-Dec-2-enoyl-[acp] + NADPH + H+ (R04962, EC 1.3.1.10). Catalysed by enoyl-[acyl-carrier protein] reductase I: fabI.
17. Decanoyl-[acp] + Malonyl-[acyl-carrier protein] <=> 3-Oxododecanoyl-[acp]. Decanoyl-[acp] + Malonyl-[acyl-carrier protein] <=> 3-Oxododecanoyl-[acp] + CO2 + Acyl-carrier protein (R04963, EC 2.3.1.179). Catalysed by 3-oxoacyl-[acyl-carrier-protein] synthase II: fabF.
18. 3-Oxododecanoyl-[acp] <=> (3R)-3-Hydroxydodecanoyl-[acyl-carrier protein]. (3R)-3-Hydroxydodecanoyl-[acyl-carrier protein] + NADP+ <=> 3-Oxododecanoyl-[acp] + NADPH + H+ (R04964, EC 1.1.1.100). Catalysed by 3-oxoacyl-[acyl-carrier protein] reductase: JNE38_04115, JNE38_06315, JNE38_07735, fabG, JNE38_10315, JNE38_10350, JNE38_13070, JNE38_13490, JNE38_16175, JNE38_16210, JNE38_17550, JNE38_20020, JNE38_29640, JNE38_30200.
19. (3R)-3-Hydroxydodecanoyl-[acyl-carrier protein] <=> trans-Dodec-2-enoyl-[acp]. (3R)-3-Hydroxydodecanoyl-[acyl-carrier protein] <=> trans-Dodec-2-enoyl-[acp] + H2O (R04965, EC 4.2.1.59). Catalysed by 3-hydroxyacyl-[acyl-carrier-protein] dehydratase: fabZ.
20. trans-Dodec-2-enoyl-[acp] <=> Dodecanoyl-[acyl-carrier protein]. Dodecanoyl-[acyl-carrier protein] + NAD+ <=> trans-Dodec-2-enoyl-[acp] + NADH + H+ (R04724, EC 1.3.1.9). Catalysed by enoyl-[acyl-carrier protein] reductase I: fabI. Alternatively: Dodecanoyl-[acyl-carrier protein] + NADP+ <=> trans-Dodec-2-enoyl-[acp] + NADPH + H+ (R04725, EC 1.3.1.10). Catalysed by enoyl-[acyl-carrier protein] reductase I: fabI.
21. Dodecanoyl-[acyl-carrier protein] + Malonyl-[acyl-carrier protein] <=> 3-Oxotetradecanoyl-[acp]. Dodecanoyl-[acyl-carrier protein] + Malonyl-[acyl-carrier protein] <=> 3-Oxotetradecanoyl-[acp] + CO2 + Acyl-carrier protein (R04726, EC 2.3.1.179). Catalysed by 3-oxoacyl-[acyl-carrier-protein] synthase II: fabF.
22. 3-Oxotetradecanoyl-[acp] <=> (3R)-3-Hydroxytetradecanoyl-[acyl-carrier protein]. (3R)-3-Hydroxytetradecanoyl-[acyl-carrier protein] + NADP+ <=> 3-Oxotetradecanoyl-[acp] + NADPH + H+ (R04566, EC 1.1.1.100). Catalysed by 3-oxoacyl-[acyl-carrier protein] reductase: JNE38_04115, JNE38_06315, JNE38_07735, fabG, JNE38_10315, JNE38_10350, JNE38_13070, JNE38_13490, JNE38_16175, JNE38_16210, JNE38_17550, JNE38_20020, JNE38_29640, JNE38_30200.
23. (3R)-3-Hydroxytetradecanoyl-[acyl-carrier protein] <=> trans-Tetradec-2-enoyl-[acp]. (3R)-3-Hydroxytetradecanoyl-[acyl-carrier protein] <=> trans-Tetradec-2-enoyl-[acp] + H2O (R04568, EC 4.2.1.59). Catalysed by 3-hydroxyacyl-[acyl-carrier-protein] dehydratase: fabZ.
24. trans-Tetradec-2-enoyl-[acp] <=> Tetradecanoyl-[acp]. Tetradecanoyl-[acp] + NAD+ <=> trans-Tetradec-2-enoyl-[acp] + NADH + H+ (R04966, EC 1.3.1.9). Catalysed by enoyl-[acyl-carrier protein] reductase I: fabI. Alternatively: Tetradecanoyl-[acp] + NADP+ <=> trans-Tetradec-2-enoyl-[acp] + NADPH + H+ (R04967, EC 1.3.1.10). Catalysed by enoyl-[acyl-carrier protein] reductase I: fabI.
25. Tetradecanoyl-[acp] + Malonyl-[acyl-carrier protein] <=> 3-Oxohexadecanoyl-[acp]. Tetradecanoyl-[acp] + Malonyl-[acyl-carrier protein] <=> 3-Oxohexadecanoyl-[acp] + CO2 + Acyl-carrier protein (R04968, EC 2.3.1.179). Catalysed by 3-oxoacyl-[acyl-carrier-protein] synthase II: fabF.
26. 3-Oxohexadecanoyl-[acp] <=> (3R)-3-Hydroxypalmitoyl-[acyl-carrier protein]. (3R)-3-Hydroxypalmitoyl-[acyl-carrier protein] + NADP+ <=> 3-Oxohexadecanoyl-[acp] + NADPH + H+ (R04543, EC 1.1.1.100). Catalysed by 3-oxoacyl-[acyl-carrier protein] reductase: JNE38_04115, JNE38_06315, JNE38_07735, fabG, JNE38_10315, JNE38_10350, JNE38_13070, JNE38_13490, JNE38_16175, JNE38_16210, JNE38_17550, JNE38_20020, JNE38_29640, JNE38_30200.
27. (3R)-3-Hydroxypalmitoyl-[acyl-carrier protein] <=> trans-Hexadec-2-enoyl-[acp]. (3R)-3-Hydroxypalmitoyl-[acyl-carrier protein] <=> trans-Hexadec-2-enoyl-[acp] + H2O (R04544, EC 4.2.1.59). Catalysed by 3-hydroxyacyl-[acyl-carrier-protein] dehydratase: fabZ.
28. trans-Hexadec-2-enoyl-[acp] <=> Hexadecanoyl-[acp]. Hexadecanoyl-[acp] + NAD+ <=> trans-Hexadec-2-enoyl-[acp] + NADH + H+ (R04969, EC 1.3.1.9). Catalysed by enoyl-[acyl-carrier protein] reductase I: fabI. Alternatively: Hexadecanoyl-[acp] + NADP+ <=> trans-Hexadec-2-enoyl-[acp] + NADPH + H+ (R04970, EC 1.3.1.10). Catalysed by enoyl-[acyl-carrier protein] reductase I: fabI.

Reaction sequence 2:
1. Palmitoyl-CoA <=> trans-Hexadec-2-enoyl-CoA. Palmitoyl-CoA + FAD <=> trans-Hexadec-2-enoyl-CoA + FADH2 (R01279, EC 1.3.8.7). Catalysed by acyl-CoA dehydrogenase: JNE38_06320, JNE38_13485, JNE38_14220.
2. trans-Hexadec-2-enoyl-CoA <=> (S)-3-Hydroxyhexadecanoyl-CoA. (S)-3-Hydroxyhexadecanoyl-CoA <=> trans-Hexadec-2-enoyl-CoA + H2O (R04738, EC 4.2.1.17). Catalysed by enoyl-CoA hydratase: JNE38_27100; enoyl-CoA hydratase: JNE38_09200.
3. (S)-3-Hydroxyhexadecanoyl-CoA <=> 3-Oxopalmitoyl-CoA. (S)-3-Hydroxyhexadecanoyl-CoA + NAD+ <=> 3-Oxopalmitoyl-CoA + NADH + H+ (R04737, EC 1.1.1.35). Catalysed by 3-hydroxyacyl-CoA dehydrogenase: JNE38_26630.
4. 3-Oxopalmitoyl-CoA <=> Tetradecanoyl-CoA + Acetyl-CoA. Tetradecanoyl-CoA + Acetyl-CoA <=> CoA + 3-Oxopalmitoyl-CoA (R03991, EC 2.3.1.16). Catalysed by acetyl-CoA acyltransferase: JNE38_13470, JNE38_26625.
5. Tetradecanoyl-CoA <=> trans-Tetradec-2-enoyl-CoA. Tetradecanoyl-CoA + FAD <=> trans-Tetradec-2-enoyl-CoA + FADH2 (R03990, EC 1.3.8.7). Catalysed by acyl-CoA dehydrogenase: JNE38_06320, JNE38_13485, JNE38_14220.
6. trans-Tetradec-2-enoyl-CoA <=> (S)-3-Hydroxytetradecanoyl-CoA. (S)-3-Hydroxytetradecanoyl-CoA <=> trans-Tetradec-2-enoyl-CoA + H2O (R04740, EC 4.2.1.17). Catalysed by enoyl-CoA hydratase: JNE38_27100; enoyl-CoA hydratase: JNE38_09200.
7. (S)-3-Hydroxytetradecanoyl-CoA <=> 3-Oxotetradecanoyl-CoA. (S)-3-Hydroxytetradecanoyl-CoA + NAD+ <=> 3-Oxotetradecanoyl-CoA + NADH (R04739, EC 1.1.1.35). Catalysed by 3-hydroxyacyl-CoA dehydrogenase: JNE38_26630.
8. 3-Oxotetradecanoyl-CoA <=> Lauroyl-CoA + Acetyl-CoA. Lauroyl-CoA + Acetyl-CoA <=> CoA + 3-Oxotetradecanoyl-CoA (R03858, EC 2.3.1.16). Catalysed by acetyl-CoA acyltransferase: JNE38_13470, JNE38_26625.
9. Lauroyl-CoA <=> 2-trans-Dodecenoyl-CoA. Lauroyl-CoA + FAD <=> 2-trans-Dodecenoyl-CoA + FADH2 (R03857, EC 1.3.8.7). Catalysed by acyl-CoA dehydrogenase: JNE38_06320, JNE38_13485, JNE38_14220.
10. 2-trans-Dodecenoyl-CoA <=> (S)-3-Hydroxydodecanoyl-CoA. (S)-3-Hydroxydodecanoyl-CoA <=> 2-trans-Dodecenoyl-CoA + H2O (R04170, EC 4.2.1.17). Catalysed by enoyl-CoA hydratase: JNE38_27100; enoyl-CoA hydratase: JNE38_09200.
11. (S)-3-Hydroxydodecanoyl-CoA <=> 3-Oxododecanoyl-CoA. (S)-3-Hydroxydodecanoyl-CoA + NAD+ <=> 3-Oxododecanoyl-CoA + NADH + H+ (R04741, EC 1.1.1.35). Catalysed by 3-hydroxyacyl-CoA dehydrogenase: JNE38_26630.
12. 3-Oxododecanoyl-CoA <=> Decanoyl-CoA + Acetyl-CoA. Decanoyl-CoA + Acetyl-CoA <=> CoA + 3-Oxododecanoyl-CoA (R04742, EC 2.3.1.16). Catalysed by acetyl-CoA acyltransferase: JNE38_13470, JNE38_26625.
13. Decanoyl-CoA <=> trans-Dec-2-enoyl-CoA. Decanoyl-CoA + FAD <=> trans-Dec-2-enoyl-CoA + FADH2 (R04754, EC 1.3.8.7). Catalysed by acyl-CoA dehydrogenase: JNE38_06320, JNE38_13485, JNE38_14220.
14. trans-Dec-2-enoyl-CoA <=> (S)-Hydroxydecanoyl-CoA. (S)-Hydroxydecanoyl-CoA <=> trans-Dec-2-enoyl-CoA + H2O (R04744, EC 4.2.1.17). Catalysed by enoyl-CoA hydratase: JNE38_27100; enoyl-CoA hydratase: JNE38_09200.
15. (S)-Hydroxydecanoyl-CoA <=> 3-Oxodecanoyl-CoA. (S)-Hydroxydecanoyl-CoA + NAD+ <=> 3-Oxodecanoyl-CoA + NADH + H+ (R04743, EC 1.1.1.35). Catalysed by 3-hydroxyacyl-CoA dehydrogenase: JNE38_26630.
16. 3-Oxodecanoyl-CoA <=> Octanoyl-CoA + Acetyl-CoA. Octanoyl-CoA + Acetyl-CoA <=> CoA + 3-Oxodecanoyl-CoA (R03778, EC 2.3.1.16). Catalysed by acetyl-CoA acyltransferase: JNE38_13470, JNE38_26625.
17. Octanoyl-CoA <=> trans-Oct-2-enoyl-CoA. Octanoyl-CoA + FAD <=> trans-Oct-2-enoyl-CoA + FADH2 (R03777, EC 1.3.8.7). Catalysed by acyl-CoA dehydrogenase: JNE38_06320, JNE38_13485, JNE38_14220.
18. trans-Oct-2-enoyl-CoA <=> (S)-3-Hydroxyoctanoyl-CoA. (S)-3-Hydroxyoctanoyl-CoA <=> trans-Oct-2-enoyl-CoA + H2O (R04746, EC 4.2.1.17). Catalysed by enoyl-CoA hydratase: JNE38_27100; enoyl-CoA hydratase: JNE38_09200.
19. (S)-3-Hydroxyoctanoyl-CoA <=> 3-Oxooctanoyl-CoA. (S)-3-Hydroxyoctanoyl-CoA + NAD+ <=> 3-Oxooctanoyl-CoA + NADH + H+ (R04745, EC 1.1.1.35). Catalysed by 3-hydroxyacyl-CoA dehydrogenase: JNE38_26630.
20. 3-Oxooctanoyl-CoA <=> Hexanoyl-CoA + Acetyl-CoA. Hexanoyl-CoA + Acetyl-CoA <=> CoA + 3-Oxooctanoyl-CoA (R04747, EC 2.3.1.16). Catalysed by acetyl-CoA acyltransferase: JNE38_13470, JNE38_26625.
21. Hexanoyl-CoA <=> trans-Hex-2-enoyl-CoA. Hexanoyl-CoA + FAD <=> trans-Hex-2-enoyl-CoA + FADH2 (R04751, EC 1.3.8.1, 1.3.8.7). Catalysed by butyryl-CoA dehydrogenase: JNE38_28990; acyl-CoA dehydrogenase: JNE38_06320, JNE38_13485, JNE38_14220.
22. trans-Hex-2-enoyl-CoA <=> (S)-Hydroxyhexanoyl-CoA. (S)-Hydroxyhexanoyl-CoA <=> trans-Hex-2-enoyl-CoA + H2O (R04749, EC 4.2.1.17). Catalysed by enoyl-CoA hydratase: JNE38_27100.
23. (S)-Hydroxyhexanoyl-CoA <=> 3-Oxohexanoyl-CoA. (S)-Hydroxyhexanoyl-CoA + NAD+ <=> 3-Oxohexanoyl-CoA + NADH + H+ (R04748, EC 1.1.1.35). Catalysed by 3-hydroxyacyl-CoA dehydrogenase: JNE38_26630.
24. 3-Oxohexanoyl-CoA <=> Butanoyl-CoA + Acetyl-CoA. Acetyl-CoA + Butanoyl-CoA <=> CoA + 3-Oxohexanoyl-CoA (R01177, EC 2.3.1.16, 2.3.1.9). Catalysed by acetyl-CoA C-acetyltransferase: JNE38_09180, JNE38_16355, JNE38_27080, JNE38_28770, JNE38_29005; acetyl-CoA acyltransferase: JNE38_13470, JNE38_26625.
25. Butanoyl-CoA <=> Crotonoyl-CoA. Butanoyl-CoA + FAD <=> FADH2 + Crotonoyl-CoA (R01175, EC 1.3.8.1, 1.3.8.7). Catalysed by butyryl-CoA dehydrogenase: JNE38_28990; acyl-CoA dehydrogenase: JNE38_06320, JNE38_13485, JNE38_14220.
26. Crotonoyl-CoA <=> (S)-3-Hydroxybutanoyl-CoA. (S)-3-Hydroxybutanoyl-CoA <=> Crotonoyl-CoA + H2O (R03026, EC 4.2.1.150, 4.2.1.17). Catalysed by enoyl-CoA hydratase: JNE38_27100; short-chain-enoyl-CoA hydratase: JNE38_19570; enoyl-CoA hydratase: JNE38_09200.
27. (S)-3-Hydroxybutanoyl-CoA <=> Acetoacetyl-CoA. (S)-3-Hydroxybutanoyl-CoA + NAD+ <=> Acetoacetyl-CoA + NADH + H+ (R01975, EC 1.1.1.35). Catalysed by 3-hydroxyacyl-CoA dehydrogenase: JNE38_26630.
28. Acetoacetyl-CoA <=> Acetyl-CoA. 2 Acetyl-CoA <=> CoA + Acetoacetyl-CoA (R00238, EC 2.3.1.16, 2.3.1.9). Catalysed by acetyl-CoA C-acetyltransferase: JNE38_09180, JNE38_16355, JNE38_27080, JNE38_28770, JNE38_29005; acetyl-CoA acyltransferase: JNE38_13470, JNE38_26625.

Reaction sequence 3 (genes listed for only part of it):
1. Acetyl-CoA + Oxaloacetate <=> Citrate. Citrate + CoA <=> Acetyl-CoA + H2O + Oxaloacetate (R00351, EC 2.3.3.1, 2.3.3.5). Catalysed by citrate synthase: JNE38_02485, citZ (JNE38_07395), JNE38_14125.
2. Citrate <=> Isocitrate. Citrate <=> cis-Aconitate + H2O (R01325, EC 4.2.1.3). Catalysed by aconitate hydratase: acnA (JNE38_21880). Then: Isocitrate <=> cis-Aconitate + H2O (R01900, EC 4.2.1.3). Catalysed by aconitate hydratase: acnA. Alternatively: Citrate <=> Isocitrate (R01324, EC 4.2.1.3). Catalysed by aconitate hydratase: acnA.
3. Isocitrate <=> 2-Oxoglutarate. Isocitrate + NADP+ <=> Oxalosuccinate + NADPH + H+ (R01899, EC 1.1.1.42). Catalysed by isocitrate dehydrogenase: icd (JNE38_07400). Then: Oxalosuccinate <=> 2-Oxoglutarate + CO2 (R00268, EC 1.1.1.42). Catalysed by isocitrate dehydrogenase: icd. Alternatively: Isocitrate + NADP+ <=> 2-Oxoglutarate + CO2 + NADPH + H+ (R00267, EC 1.1.1.42). Catalysed by isocitrate dehydrogenase: icd.
4. 2-Oxoglutarate + Enzyme N6-(lipoyl)lysine => [Dihydrolipoyllysine-residue succinyltransferase] S-succinyldihydrolipoyllysine. Reaction R00621 then R03316 or R01700.
5. [Dihydrolipoyllysine-residue succinyltransferase] S-succinyldihydrolipoyllysine => Succinyl-CoA + Enzyme N6-(dihydrolipoyl)lysine. Reaction R02570.
6. Enzyme N6-(dihydrolipoyl)lysine <=> Enzyme N6-(lipoyl)lysine. Enzyme N6-(dihydrolipoyl)lysine + NAD+ <=> Enzyme N6-(lipoyl)lysine + NADH + H+ (R07618, EC 1.8.1.4). Catalysed by dihydrolipoyl dehydrogenase: lpdA (JNE38_12255), lpdA (JNE38_14460), lpdA (JNE38_14605), lpdA (JNE38_17245).
  Alternative to steps 4-5: 2-Oxoglutarate <=> Succinyl-CoA. 2 Reduced ferredoxin + Succinyl-CoA + CO2 + 2 H+ <=> 2 Oxidized ferredoxin + 2-Oxoglutarate + CoA (R01197, EC 1.2.7.11, 1.2.7.3). Catalysed by 2-oxoglutarate/2-oxoacid ferredoxin oxidoreductase subunit alpha: JNE38_17480; 2-oxoglutarate/2-oxoacid ferredoxin oxidoreductase subunit beta: JNE38_17475.
7. Succinyl-CoA <=> Succinate. ATP + Succinate + CoA <=> ADP + Orthophosphate + Succinyl-CoA (R00405, EC 6.2.1.5). Catalysed by succinyl-CoA synthetase alpha subunit: sucD (JNE38_17990); succinyl-CoA synthetase beta subunit: sucC (JNE38_17995). Alternatively: Succinyl-CoA + Acetate <=> Acetyl-CoA + Succinate (R10343, EC 2.8.3.18). Catalysed by succinyl-CoA:acetate CoA-transferase: JNE38_02090.
8. Succinate <=> Fumarate. Quinone + Succinate <=> Hydroquinone + Fumarate (R02164, EC 1.3.5.1). Catalysed by succinate dehydrogenase flavoprotein subunit: sdhA (JNE38_07830), sdhA (JNE38_09270); succinate dehydrogenase iron-sulfur subunit: sdhB (JNE38_07835), sdhB (JNE38_09275); succinate dehydrogenase cytochrome b subunit: JNE38_09265.
9. Fumarate <=> (S)-Malate. (S)-Malate <=> Fumarate + H2O (R01082, EC 4.2.1.2). Catalysed by fumarate hydratase, class I: JNE38_11400; fumarate hydratase subunit alpha: JNE38_07840; fumarate hydratase subunit beta: JNE38_07845; fumarate hydratase, class II: fumC (JNE38_29790).
10. (S)-Malate <=> Oxaloacetate. (S)-Malate + NAD+ <=> Oxaloacetate + NADH + H+ (R00342, EC 1.1.1.37). Catalysed by malate dehydrogenase: mdh (JNE38_07405), mdh (JNE38_29405). Alternatively: (S)-Malate + Quinone <=> Oxaloacetate + Hydroquinone (R00361, EC 1.1.5.4). Catalysed by malate dehydrogenase (quinone): JNE38_27260.

Reaction sequence 4:
1. Pyruvate <=> (S)-2-Acetolactate. (S)-2-Acetolactate + CO2 <=> 2 Pyruvate (R00226, EC 2.2.1.6). Catalysed by acetolactate synthase I/II/III large subunit: ilvB (JNE38_08935), JNE38_24490, JNE38_25565; acetolactate synthase I/III small subunit: ilvN (JNE38_08940).
2. (S)-2-Acetolactate <=> 3-Hydroxy-3-methyl-2-oxobutanoic acid (R05071, EC 1.1.1.86). Catalysed by ketol-acid reductoisomerase: ilvC (JNE38_08945).
3. 3-Hydroxy-3-methyl-2-oxobutanoic acid => (R)-2,3-Dihydroxy-3-methylbutanoate. (R)-2,3-Dihydroxy-3-methylbutanoate + NADP+ <=> 3-Hydroxy-3-methyl-2-oxobutanoic acid + NADPH + H+ (R04440, EC 1.1.1.86). Catalysed by ketol-acid reductoisomerase: ilvC.
  Alternative to steps 2-3: (S)-2-Acetolactate => (R)-2,3-Dihydroxy-3-methylbutanoate. (R)-2,3-Dihydroxy-3-methylbutanoate + NADP+ <=> (S)-2-Acetolactate + NADPH + H+ (R04439, EC 1.1.1.86). Catalysed by ketol-acid reductoisomerase: ilvC.
4. (R)-2,3-Dihydroxy-3-methylbutanoate <=> 3-Methyl-2-oxobutanoic acid. (R)-2,3-Dihydroxy-3-methylbutanoate <=> 3-Methyl-2-oxobutanoic acid + H2O (R04441, EC 4.2.1.9). Catalysed by dihydroxy-acid dehydratase: ilvD (JNE38_22365), JNE38_24900.
5. 3-Methyl-2-oxobutanoic acid <=> L-Valine. L-Valine + 2-Oxoglutarate <=> 3-Methyl-2-oxobutanoic acid + L-Glutamate (R01214, EC 2.6.1.42). Catalysed by branched-chain amino acid aminotransferase: JNE38_08665.
6. New starting compound: 2-Oxobutanoate <=> (S)-2-Aceto-2-hydroxybutanoate. Pyruvate + 2-Oxobutanoate <=> (S)-2-Aceto-2-hydroxybutanoate + CO2 (R08648, EC 2.2.1.6). Catalysed by acetolactate synthase I/II/III large subunit: ilvB, JNE38_24490, JNE38_25565; acetolactate synthase I/III small subunit: ilvN.
7. (S)-2-Aceto-2-hydroxybutanoate <=> (R)-3-Hydroxy-3-methyl-2-oxopentanoate (R05069, EC 1.1.1.86). Catalysed by ketol-acid reductoisomerase: ilvC.
8. (R)-3-Hydroxy-3-methyl-2-oxopentanoate => (R)-2,3-Dihydroxy-3-methylpentanoate. (R)-2,3-Dihydroxy-3-methylpentanoate + NADP+ <=> (R)-3-Hydroxy-3-methyl-2-oxopentanoate + NADPH + H+ (R05068, EC 1.1.1.86). Catalysed by ketol-acid reductoisomerase: ilvC.
9. (R)-2,3-Dihydroxy-3-methylpentanoate <=> (S)-3-Methyl-2-oxopentanoic acid. (R)-2,3-Dihydroxy-3-methylpentanoate <=> (S)-3-Methyl-2-oxopentanoic acid + H2O (R05070, EC 4.2.1.9). Catalysed by dihydroxy-acid dehydratase: ilvD, JNE38_24900.
10. (S)-3-Methyl-2-oxopentanoic acid <=> L-Isoleucine. L-Isoleucine + 2-Oxoglutarate <=> (S)-3-Methyl-2-oxopentanoic acid + L-Glutamate (R02199, EC 2.6.1.42). Catalysed by branched-chain amino acid aminotransferase: JNE38_08665.

Reaction sequence 5:
1. 5-Phospho-alpha-D-ribose 1-diphosphate + L-Glutamine <=> 5-Phosphoribosylamine. 5-Phosphoribosylamine + Diphosphate + L-Glutamate <=> L-Glutamine + 5-Phospho-alpha-D-ribose 1-diphosphate + H2O (R01072, EC 2.4.2.14). Catalysed by amidophosphoribosyltransferase: JNE38_03365.
2. 5-Phosphoribosylamine <=> 5'-Phosphoribosylglycinamide. ATP + 5-Phosphoribosylamine + Glycine <=> ADP + Orthophosphate + 5'-Phosphoribosylglycinamide (R04144, EC 6.3.4.13). Catalysed by phosphoribosylamine---glycine ligase: purD (JNE38_03395).
3. 5'-Phosphoribosylglycinamide <=> 5'-Phosphoribosyl-N-formylglycinamide. 10-Formyltetrahydrofolate + 5'-Phosphoribosylglycinamide <=> Tetrahydrofolate + 5'-Phosphoribosyl-N-formylglycinamide (R04325, EC 2.1.2.2). Catalysed by phosphoribosylglycinamide formyltransferase 1: purN (JNE38_03375).
4. 5'-Phosphoribosyl-N-formylglycinamide <=> 2-(Formamido)-N1-(5'-phosphoribosyl)acetamidine. ATP + 5'-Phosphoribosyl-N-formylglycinamide + L-Glutamine + H2O <=> ADP + Orthophosphate + 2-(Formamido)-N1-(5'-phosphoribosyl)acetamidine + L-Glutamate (R04463, EC 6.3.5.3). Catalysed by phosphoribosylformylglycinamidine synthase subunit PurS: purS (JNE38_03350); phosphoribosylformylglycinamidine synthase subunit PurQ / glutaminase: purQ (JNE38_03355); phosphoribosylformylglycinamidine synthase subunit PurL: purL (JNE38_03360).
5. 2-(Formamido)-N1-(5'-phosphoribosyl)acetamidine <=> Aminoimidazole ribotide. ATP + 2-(Formamido)-N1-(5'-phosphoribosyl)acetamidine <=> ADP + Orthophosphate + Aminoimidazole ribotide (R04208, EC 6.3.3.1). Catalysed by phosphoribosylformylglycinamidine cyclo-ligase: JNE38_03370.
6. Aminoimidazole ribotide <=> 5-Carboxyamino-1-(5-phospho-D-ribosyl)imidazole. ATP + Aminoimidazole ribotide + HCO3- <=> ADP + Orthophosphate + 5-Carboxyamino-1-(5-phospho-D-ribosyl)imidazole (R07404, EC 6.3.4.18). Catalysed by 5-(carboxyamino)imidazole ribonucleotide synthase: purK (JNE38_03160).
7. 5-Carboxyamino-1-(5-phospho-D-ribosyl)imidazole <=> 1-(5-Phospho-D-ribosyl)-5-amino-4-imidazolecarboxylate (R07405, EC 5.4.99.18). Catalysed by 5-(carboxyamino)imidazole ribonucleotide mutase: purE (JNE38_03155).
8. 1-(5-Phospho-D-ribosyl)-5-amino-4-imidazolecarboxylate <=> 1-(5'-Phosphoribosyl)-5-amino-4-(N-succinocarboxamide)-imidazole. ATP + 1-(5-Phospho-D-ribosyl)-5-amino-4-imidazolecarboxylate + L-Aspartate <=> ADP + Orthophosphate + 1-(5'-Phosphoribosyl)-5-amino-4-(N-succinocarboxamide)-imidazole (R04591, EC 6.3.2.6). Catalysed by phosphoribosylaminoimidazole-succinocarboxamide synthase: JNE38_03345.
9. 1-(5'-Phosphoribosyl)-5-amino-4-(N-succinocarboxamide)-imidazole <=> 1-(5'-Phosphoribosyl)-5-amino-4-imidazolecarboxamide. 1-(5'-Phosphoribosyl)-5-amino-4-(N-succinocarboxamide)-imidazole <=> Fumarate + 1-(5'-Phosphoribosyl)-5-amino-4-imidazolecarboxamide (R04559, EC 4.3.2.2). Catalysed by adenylosuccinate lyase: purB (JNE38_03165).
10. 1-(5'-Phosphoribosyl)-5-amino-4-imidazolecarboxamide <=> 1-(5'-Phosphoribosyl)-5-formamido-4-imidazolecarboxamide. 10-Formyltetrahydrofolate + 1-(5'-Phosphoribosyl)-5-amino-4-imidazolecarboxamide <=> Tetrahydrofolate + 1-(5'-Phosphoribosyl)-5-formamido-4-imidazolecarboxamide (R04560, EC 2.1.2.3). Catalysed by phosphoribosylaminoimidazolecarboxamide formyltransferase / IMP cyclohydrolase: purH (JNE38_03390).
11. 1-(5'-Phosphoribosyl)-5-formamido-4-imidazolecarboxamide <=> IMP. IMP + H2O <=> 1-(5'-Phosphoribosyl)-5-formamido-4-imidazolecarboxamide (R01127, EC 3.5.4.10). Catalysed by phosphoribosylaminoimidazolecarboxamide formyltransferase / IMP cyclohydrolase: purH.

Reaction sequence 6:
1. L-Methionine <=> S-Adenosyl-L-methionine. Orthophosphate + Diphosphate + S-Adenosyl-L-methionine <=> ATP + L-Methionine + H2O (R00177, EC 2.5.1.6). Catalysed by S-adenosylmethionine synthetase: JNE38_28460.
2. S-Adenosyl-L-methionine <=> S-Adenosylmethioninamine. S-Adenosyl-L-methionine + H+ <=> S-Adenosylmethioninamine + CO2 (R00178, EC 4.1.1.50). Catalysed by S-adenosylmethionine decarboxylase: speD (JNE38_03920), JNE38_19720.
3. S-Adenosylmethioninamine <=> 5'-Methylthioadenosine. S-Adenosylmethioninamine + Putrescine <=> 5'-Methylthioadenosine + Spermidine (R01920, EC 2.5.1.16). Catalysed by spermidine synthase: JNE38_00720, JNE38_02225, JNE38_02230, speD (JNE38_05960), speE (JNE38_29045).
4. 5'-Methylthioadenosine <=> 5-Methylthio-D-ribose. 5'-Methylthioadenosine + H2O <=> Adenine + 5-Methylthio-D-ribose (R01401, EC 3.2.2.9). Catalysed by adenosylhomocysteine nucleosidase: JNE38_21665.
5. 5-Methylthio-D-ribose <=> S-Methyl-5-thio-D-ribose 1-phosphate. ATP + 5-Methylthio-D-ribose <=> ADP + S-Methyl-5-thio-D-ribose 1-phosphate (R04143, EC 2.7.1.100). Catalysed by 5-methylthioribose kinase: JNE38_26570.
  Alternative to steps 4-5: 5'-Methylthioadenosine <=> S-Methyl-5-thio-D-ribose 1-phosphate. 5'-Methylthioadenosine + Orthophosphate <=> Adenine + S-Methyl-5-thio-D-ribose 1-phosphate (R01402, EC 2.4.2.28). Catalysed by purine-nucleoside/S-methyl-5'-thioadenosine phosphorylase / adenosine deaminase: pgeF (JNE38_19400).
6. S-Methyl-5-thio-D-ribose 1-phosphate <=> S-Methyl-5-thio-D-ribulose 1-phosphate (R04420, EC 5.3.1.23). Catalysed by methylthioribose-1-phosphate isomerase: mtnA (JNE38_26565).
7. S-Methyl-5-thio-D-ribulose 1-phosphate <=> 2,3-Diketo-5-methylthiopentyl-1-phosphate. S-Methyl-5-thio-D-ribulose 1-phosphate <=> 2,3-Diketo-5-methylthiopentyl-1-phosphate + H2O (R07392, EC 4.2.1.109). Catalysed by methylthioribulose-1-phosphate dehydratase: JNE38_26595.
8. 2,3-Diketo-5-methylthiopentyl-1-phosphate <=> 2-Hydroxy-3-keto-5-methylthiopentenyl-1-phosphate (R07393, EC 5.3.2.5). Catalysed by 2,3-diketo-5-methylthiopentyl-1-phosphate enolase: JNE38_26585.
9. 2-Hydroxy-3-keto-5-methylthiopentenyl-1-phosphate <=> 1,2-Dihydroxy-5-(methylthio)pent-1-en-3-one. 2-Hydroxy-3-keto-5-methylthiopentenyl-1-phosphate + H2O <=> 1,2-Dihydroxy-5-(methylthio)pent-1-en-3-one + Orthophosphate (R07394, EC 3.1.3.87). Catalysed by 2-hydroxy-3-keto-5-methylthiopentenyl-1-phosphate phosphatase: JNE38_26590.
10. 1,2-Dihydroxy-5-(methylthio)pent-1-en-3-one <=> 4-Methylthio-2-oxobutanoic acid. 1,2-Dihydroxy-5-(methylthio)pent-1-en-3-one + Oxygen <=> 4-Methylthio-2-oxobutanoic acid + Formate (R07364, EC 1.13.11.54). Catalysed by 1,2-dihydroxy-3-keto-5-methylthiopentene dioxygenase: JNE38_26600.
11. 4-Methylthio-2-oxobutanoic acid => L-Methionine. L-Glutamine + 4-Methylthio-2-oxobutanoic acid <=> 2-Oxoglutaramate + L-Methionine (R12507, EC 2.6.1.117). Catalysed by L-glutamine---4-(methylsulfanyl)-2-oxobutanoate aminotransferase: JNE38_21780.

Reaction sequence 7:
1. alpha-D-Glucose <=> alpha-D-Glucose 6-phosphate. ATP + alpha-D-Glucose <=> ADP + alpha-D-Glucose 6-phosphate (R01786, EC 2.7.1.2). Catalysed by glucokinase: JNE38_03685, JNE38_14255, JNE38_14305, JNE38_23980.
2. alpha-D-Glucose 6-phosphate <=> D-Fructose 6-phosphate (R13199, EC 5.3.1.9). Catalysed by glucose-6-phosphate isomerase: JNE38_04305; glucose/mannose-6-phosphate isomerase: JNE38_23990.

The pathway described above: Metabolic pathways - Brevibacillus choshinensis
KEGG pathway bchs01100
Class: Pathway map
